One subsystem of Path2Models BMID000000142176, a genome-scale metabolic model of Gardnerella vaginalis (strain HMP9231): 1 reaction and 1 gene.
The model assigns no subsystems; reactions are grouped by the KEGG pathway of their KEGG reaction, so a group may be only a fragment of its pathway. Arrows are two-way because the pipeline did not curate directions.

1. Acetyl-CoA:acetyl-CoA C-acetyltransferase, EC 2.3.1.16, 2.3.1.9
   CoA + acetoacetyl-CoA(4-) <-> 2 acetyl-CoA(4-)  (intracellular)
   Genes: HMPREF9231_0432

Subsystem: Lysine degradation